Porphyrin metabolism - Paenibacillus mucilaginosus K02
KEGG pathway pmw00860
Organism: Paenibacillus mucilaginosus K02 (Prokaryotes > Bacteria > Bacilli > Paenibacillus)
Projected from a reference pathway through KEGG orthologs, so not all of it need apply to this organism.
Class: Metabolism > Metabolism of cofactors and vitamins

Porphyrins are a group of chemical compounds with the backbone ring structure consisting of four linked pyrrole units. Metal complexes of porphyrins, as well as those of corrinoids with the one-carbon shorter ring structure, play important biological roles. They include iron-containing heme, magnesium-containing chlorophyll, nickel-containing coenzyme F430 and cobalt-containing cobamide (such as vitamin B12 coenzyme) as shown in this map.

Heme biosynthesis, plants and bacteria, glutamate => heme (module M00121, complete in this genome)
1) L-Glutamate => L-Glutamyl-tRNA(Glu). tRNA(Glu) + L-Glutamate + ATP <=> L-Glutamyl-tRNA(Glu) + Diphosphate + AMP (R05578, EC 6.1.1.17). Catalysed by glutamyl-tRNA synthetase: B2K_35350, B2K_37175.
2) L-Glutamyl-tRNA(Glu) => (S)-4-Amino-5-oxopentanoate. L-Glutamyl-tRNA(Glu) + NADPH + H+ <=> (S)-4-Amino-5-oxopentanoate + tRNA(Glu) + NADP+ (R04109, EC 1.2.1.70). Catalysed by glutamyl-tRNA reductase: B2K_30890.
3) (S)-4-Amino-5-oxopentanoate => 5-Aminolevulinate. 5-Aminolevulinate <=> (S)-4-Amino-5-oxopentanoate (R02272, EC 5.4.3.8). Catalysed by glutamate-1-semialdehyde 2,1-aminomutase: B2K_02585, B2K_30850.
4) 5-Aminolevulinate => Porphobilinogen. 2 5-Aminolevulinate <=> Porphobilinogen + 2 H2O (R00036, EC 4.2.1.24). Catalysed by porphobilinogen synthase: B2K_30865.
5) Porphobilinogen => Hydroxymethylbilane. 4 Porphobilinogen + H2O <=> Hydroxymethylbilane + 4 Ammonia (R00084, EC 2.5.1.61). Catalysed by hydroxymethylbilane synthase: B2K_30875.
6) Hydroxymethylbilane => Uroporphyrinogen III. Hydroxymethylbilane <=> Uroporphyrinogen III + H2O (R03165, EC 4.2.1.75). Catalysed by uroporphyrinogen-III synthase: B2K_32800; uroporphyrinogen III methyltransferase / synthase: B2K_30870.
7) Uroporphyrinogen III => Coproporphyrinogen III. Uroporphyrinogen III <=> Coproporphyrinogen III + 4 CO2 (R03197, EC 4.1.1.37). Catalysed by uroporphyrinogen decarboxylase: hemE (B2K_30860).
8) Coproporphyrinogen III => Protoporphyrinogen IX. Coproporphyrinogen III + 2 S-Adenosyl-L-methionine <=> Protoporphyrinogen IX + 2 CO2 + 2 L-Methionine + 2 5'-Deoxyadenosine (R06895, EC 1.3.98.3). Catalysed by oxygen-independent coproporphyrinogen III oxidase: B2K_19425.
9) Protoporphyrinogen IX => Protoporphyrin. Protoporphyrinogen IX + 3 Oxygen <=> Protoporphyrin + 3 Hydrogen peroxide (R03222, EC 1.3.3.4). Catalysed by protoporphyrinogen/coproporphyrinogen III oxidase: B2K_23980, B2K_23580.
10) Protoporphyrin => Heme. Protoporphyrin + Fe2+ <=> Heme + 2 H+ (R00310, EC 4.98.1.1). Catalysed by protoporphyrin/coproporphyrin ferrochelatase: B2K_30855.

Heme biosynthesis, bacteria, glutamyl-tRNA => coproporphyrin III => heme (module M00926, complete in this genome)
1) L-Glutamyl-tRNA(Glu) => (S)-4-Amino-5-oxopentanoate. Reaction R04109 (B2K_30890), as in step 2 of module M00121.
2) (S)-4-Amino-5-oxopentanoate => 5-Aminolevulinate. Reaction R02272 (B2K_02585, B2K_30850), as in step 3 of module M00121.
3) 5-Aminolevulinate => Porphobilinogen. Reaction R00036 (B2K_30865), as in step 4 of module M00121.
4) Porphobilinogen => Hydroxymethylbilane. Reaction R00084 (B2K_30875), as in step 5 of module M00121.
5) Hydroxymethylbilane => Uroporphyrinogen III. Reaction R03165 (B2K_32800, B2K_30870), as in step 6 of module M00121.
6) Uroporphyrinogen III => Coproporphyrinogen III. Reaction R03197 (hemE), as in step 7 of module M00121.
7) Coproporphyrinogen III => Coproporphyrin III. Coproporphyrinogen III + 3 Oxygen <=> Coproporphyrin III + 3 Hydrogen peroxide (R04178, EC 1.3.3.15). Catalysed by protoporphyrinogen/coproporphyrinogen III oxidase: B2K_23980, B2K_23580.
8) Coproporphyrin III => Fe-coproporphyrin III. Fe-coproporphyrin III + 2 H+ <=> Coproporphyrin III + Fe2+ (R11329, EC 4.99.1.9). Catalysed by protoporphyrin/coproporphyrin ferrochelatase: B2K_30855.
9) Fe-coproporphyrin III => Heme. Fe-coproporphyrin III + 2 Hydrogen peroxide <=> Heme + 2 CO2 + 4 H2O (R11522, EC 1.3.98.5). Catalysed by hydrogen peroxide-dependent heme synthase: B2K_05800.

Cobalamin biosynthesis, anaerobic, uroporphyrinogen III => sirohydrochlorin => cobyrinate a,c-diamide (module M00924, partly present)
1) Uroporphyrinogen III => Precorrin 2. 2 S-Adenosyl-L-methionine + Uroporphyrinogen III <=> 2 S-Adenosyl-L-homocysteine + Precorrin 2 (R03194, EC 2.1.1.107). Catalysed by uroporphyrinogen III methyltransferase / synthase: B2K_30870.
2) Precorrin 2 => Sirohydrochlorin. Precorrin 2 + NAD+ <=> Sirohydrochlorin + NADH + H+ (R03947, EC 1.3.1.76). Catalysed by precorrin-2 dehydrogenase: B2K_30880.
3) Sirohydrochlorin => Cobalt-sirohydrochlorin. Sirohydrochlorin + Cobalt ion <=> Cobalt-sirohydrochlorin + 2 H+ (R05807, EC 4.99.1.3). Catalysed by sirohydrochlorin cobaltochelatase: B2K_32625.
4) Cobalt-sirohydrochlorin => Cobalt-factor III. Cobalt-sirohydrochlorin + S-Adenosyl-L-methionine <=> Cobalt-factor III + S-Adenosyl-L-homocysteine (R05808, EC 2.1.1.151). Catalysed by precorrin-2/cobalt-factor-2 C20-methyltransferase: B2K_32600.
5) Cobalt-factor III => Cobalt-precorrin 4. S-Adenosyl-L-methionine + Cobalt-factor III + Reduced acceptor <=> S-Adenosyl-L-homocysteine + Cobalt-precorrin 4 + Acceptor (R11580, EC 2.1.1.272). Catalysed by cobalt-factor III methyltransferase: B2K_32630.
6) Cobalt-precorrin 4 => Cobalt-precorrin 5A. Cobalt-precorrin 4 + S-Adenosyl-L-methionine <=> Cobalt-precorrin 5A + S-Adenosyl-L-homocysteine (R05810, EC 2.1.1.271). Catalysed by precorrin-4/cobalt-precorrin-4 C11-methyltransferase: cbiF (B2K_32595).
7) Cobalt-precorrin 5A => Cobalt-precorrin 5B. Cobalt-precorrin 5A + H2O <=> Cobalt-precorrin 5B + Acetaldehyde (R07772, EC 3.7.1.12). Catalysed by cobalt-precorrin 5A hydrolase: B2K_32590.
8) Cobalt-precorrin 5B => Cobalt-precorrin 6. Cobalt-precorrin 5B + S-Adenosyl-L-methionine <=> Cobalt-precorrin 6 + S-Adenosyl-L-homocysteine (R07773, EC 2.1.1.195). Catalysed by cobalt-precorrin-5B (C1)-methyltransferase: B2K_32610.
9) Cobalt-precorrin 6 => Cobalt-dihydro-precorrin 6. Cobalt-precorrin 6 + NADH + H+ <=> Cobalt-dihydro-precorrin 6 + NAD+ (R05812, EC 1.3.1.106). Catalysed by precorrin-6A/cobalt-precorrin-6A reductase: B2K_32620.
10) Cobalt-dihydro-precorrin 6 => Cobalt-precorrin 7. Cobalt-dihydro-precorrin 6 + S-Adenosyl-L-methionine <=> Cobalt-precorrin 7 + S-Adenosyl-L-homocysteine + CO2 (R07774, EC 2.1.1.196). Catalysed by precorrin-6B C5,15-methyltransferase / cobalt-precorrin-6B C5,C15-methyltransferase: B2K_32605.
11) Cobalt-precorrin 7 => Cobalt-precorrin 8. Cobalt-precorrin 7 + S-Adenosyl-L-methionine <=> Cobalt-precorrin 8 + S-Adenosyl-L-homocysteine (R07775, EC 2.1.1.289). Catalysed by precorrin-6B C5,15-methyltransferase / cobalt-precorrin-6B C5,C15-methyltransferase: B2K_32605.
12) Cobalt-precorrin 8 <=> Cobyrinate (R05814, EC 5.4.99.60). Catalysed by precorrin-8X/cobalt-precorrin-8 methylmutase: B2K_32615.
13) Cobyrinate => Cob(II)yrinate a,c diamide. Cobyrinate + 2 L-Glutamine + 2 ATP + 2 H2O <=> Cob(II)yrinate a,c diamide + 2 L-Glutamate + 2 ADP + 2 Orthophosphate (R05815, EC 6.3.5.11). Catalysed by cobyrinic acid a,c-diamide synthase: B2K_32585.

Cobalamin biosynthesis, cobyrinate a,c-diamide => cobalamin (module M00122, partly present)
1) Cob(II)yrinate a,c diamide => Adenosyl cobyrinate a,c diamide. 2 ATP + 2 Cob(II)yrinate a,c diamide + [Reduced NADPH---hemoprotein reductase] <=> 2 Triphosphate + 2 Adenosyl cobyrinate a,c diamide + [Oxidized NADPH---hemoprotein reductase] (R12184, EC 2.5.1.17). Catalysed by cob(I)alamin adenosyltransferase: B2K_32390.
2) Adenosyl cobyrinate a,c diamide => Adenosyl cobyrinate hexaamide. Reaction R05225. No gene is listed for this step.
3) Adenosyl cobyrinate hexaamide => Adenosyl cobinamide. ATP + Adenosyl cobyrinate hexaamide + (R)-1-Aminopropan-2-ol <=> ADP + Orthophosphate + Adenosyl cobinamide (R07302, EC 6.3.1.10). Catalysed by adenosylcobinamide-phosphate synthase: B2K_32405.
4) Adenosyl cobinamide => Adenosyl cobinamide phosphate. Adenosyl cobinamide + ATP <=> Adenosyl cobinamide phosphate + ADP (R05221, EC 2.7.1.156). Catalysed by adenosylcobinamide kinase / adenosylcobinamide-phosphate guanylyltransferase: B2K_32410. Alternatively: Adenosyl cobinamide + GTP <=> Adenosyl cobinamide phosphate + GDP (R06558, EC 2.7.1.156). Catalysed by adenosylcobinamide kinase / adenosylcobinamide-phosphate guanylyltransferase: B2K_32410.
  Alternative to steps 3-4: Adenosyl cobyrinate hexaamide => Adenosyl cobinamide phosphate. Adenosyl cobyrinate hexaamide + D-1-Aminopropan-2-ol O-phosphate + ATP <=> Adenosyl cobinamide phosphate + ADP + Orthophosphate (R06529, EC 6.3.1.10). Catalysed by adenosylcobinamide-phosphate synthase: B2K_32405.
5) Adenosyl cobinamide phosphate => Adenosine-GDP-cobinamide. Adenosyl cobinamide phosphate + GTP <=> Adenosine-GDP-cobinamide + Diphosphate (R05222, EC 2.7.7.62). Catalysed by adenosylcobinamide kinase / adenosylcobinamide-phosphate guanylyltransferase: B2K_32410.
6) New starting compound: Dimethylbenzimidazole => N1-(5-Phospho-alpha-D-ribosyl)-5,6-dimethylbenzimidazole. Nicotinate D-ribonucleotide + Dimethylbenzimidazole <=> Nicotinate + N1-(5-Phospho-alpha-D-ribosyl)-5,6-dimethylbenzimidazole + H+ (R04148, EC 2.4.2.21). Catalysed by nicotinate-nucleotide--dimethylbenzimidazole phosphoribosyltransferase: B2K_32415.
7) N1-(5-Phospho-alpha-D-ribosyl)-5,6-dimethylbenzimidazole => alpha-Ribazole. Reaction R04594. No gene is listed for this step.
8) Adenosine-GDP-cobinamide + alpha-Ribazole => Cobamide coenzyme. Cobamide coenzyme + GMP <=> Adenosine-GDP-cobinamide + alpha-Ribazole (R05223, EC 2.7.8.26). Catalysed by adenosylcobinamide-GDP ribazoletransferase: B2K_32400.

Cobalamin biosynthesis, aerobic, uroporphyrinogen III => precorrin 2 => cobyrinate a,c-diamide (module M00925, partly present)
1) Uroporphyrinogen III => Precorrin 2. Reaction R03194 (B2K_30870), as in step 1 of module M00924.
2) Precorrin 2 => Precorrin 3A. S-Adenosyl-L-methionine + Precorrin 2 <=> S-Adenosyl-L-homocysteine + Precorrin 3A + H+ (R03948, EC 2.1.1.130). Catalysed by precorrin-2/cobalt-factor-2 C20-methyltransferase: B2K_32600.
3) Precorrin 3A => Precorrin 3B. Reaction R05217. No gene is listed for this step.
4) Precorrin 3B => Precorrin 4. Reaction R05180. No gene is listed for this step.
5) Precorrin 4 => Precorrin 5. S-Adenosyl-L-methionine + Precorrin 4 <=> S-Adenosyl-L-homocysteine + Precorrin 5 (R05181, EC 2.1.1.133). Catalysed by precorrin-4/cobalt-precorrin-4 C11-methyltransferase: cbiF.
6) Precorrin 5 => Precorrin 6X. Reaction R05219. No gene is listed for this step.
7) Precorrin 6X => Precorrin 6Y. Precorrin 6Y + NADP+ <=> Precorrin 6X + NADPH + H+ (R05150, EC 1.3.1.54). Catalysed by precorrin-6A/cobalt-precorrin-6A reductase: B2K_32620.
8) Precorrin 6Y => Precorrin 8X. 2 S-Adenosyl-L-methionine + Precorrin 6Y <=> 2 S-Adenosyl-L-homocysteine + Precorrin 8X + CO2 (R05149, EC 2.1.1.132). Catalysed by precorrin-6B C5,15-methyltransferase / cobalt-precorrin-6B C5,C15-methyltransferase: B2K_32605.
9) Precorrin 8X <=> Hydrogenobyrinate (R05177, EC 5.4.99.61). Catalysed by precorrin-8X/cobalt-precorrin-8 methylmutase: B2K_32615.
10) Hydrogenobyrinate => Hydrogenobyrinate a,c diamide. Hydrogenobyrinate + 2 L-Glutamine + 2 ATP + 2 H2O <=> Hydrogenobyrinate a,c diamide + 2 Orthophosphate + 2 L-Glutamate + 2 ADP (R05224, EC 6.3.5.9). Catalysed by cobyrinic acid a,c-diamide synthase: B2K_32585.
11) Hydrogenobyrinate a,c diamide => Cob(II)yrinate a,c diamide. Reaction R05227. No gene is listed for this step.

Further reactions
  Fe-coproporphyrin III => Heme. Fe-coproporphyrin III + 2 S-Adenosyl-L-methionine <=> Heme + 2 CO2 + 2 5'-Deoxyadenosine + 2 L-Methionine (R12002, EC 1.3.98.6). Catalysed by AdoMet-dependent heme synthase: B2K_23550.
  Cob(I)yrinate a,c diamide => Adenosyl cobyrinate a,c diamide. Cob(I)yrinate a,c diamide + ATP <=> Adenosyl cobyrinate a,c diamide + Triphosphate (R05220, EC 2.5.1.17). Catalysed by cob(I)alamin adenosyltransferase: B2K_32390.
  Uroporphyrinogen I => Coproporphyrinogen I. Uroporphyrinogen I <=> Coproporphyrinogen I + 4 CO2 (R04972, EC 4.1.1.37). Catalysed by uroporphyrinogen decarboxylase: hemE.
  Bilirubin beta-diglucuronide => D-Urobilinogen. Bilirubin beta-diglucuronide + 2 H2O + 3 Reduced acceptor <=> D-Urobilinogen + 2 D-Glucuronate + 3 Acceptor (R04979, EC 3.2.1.31). Catalysed by beta-glucuronidase: B2K_10130, B2K_10575, B2K_19045, B2K_18160.
  Heme => Heme O. Heme + H2O + trans,trans-Farnesyl diphosphate <=> Heme O + Diphosphate (R07411, EC 2.5.1.141). Catalysed by heme o synthase: B2K_05580, B2K_12070.
  Heme O => Heme A. Heme O + H2O + 2 Acceptor <=> Heme A + 2 Reduced acceptor (R07412, EC 1.17.99.9). Catalysed by heme a synthase: B2K_38595.
  Heme => 5-Oxo-delta-bilirubin + Fe2+. Heme + 5 Reduced acceptor + 4 Oxygen <=> 5-Oxo-delta-bilirubin + Fe2+ + Formaldehyde + 5 Acceptor + 4 H2O (R10468, EC 1.14.99.48). Catalysed by heme oxygenase (staphylobilin-producing): B2K_36325.
  Adenosyl cobinamide => Adenosyl cobyrinate hexaamide. Adenosyl cobyrinate hexaamide + (R)-1-Aminopropan-2-ol <=> Adenosyl cobinamide + H2O (R05226, EC 3.5.1.90). Catalysed by adenosylcobinamide hydrolase: B2K_10005.
  Cob(I)alamin => Cobamide coenzyme. ATP + Cob(I)alamin <=> Triphosphate + Cobamide coenzyme (R01492, EC 2.5.1.17). Catalysed by cob(I)alamin adenosyltransferase: B2K_32390.
  L-Threonine O-3-phosphate => D-1-Aminopropan-2-ol O-phosphate. L-Threonine O-3-phosphate <=> D-1-Aminopropan-2-ol O-phosphate + CO2 (R06530, EC 4.1.1.81). Catalysed by threonine-phosphate decarboxylase: B2K_32395.
  Cobinamide => Adenosyl cobinamide. ATP + Cobinamide <=> Triphosphate + Adenosyl cobinamide (R07268, EC 2.5.1.17). Catalysed by cob(I)alamin adenosyltransferase: B2K_32390.

Modules complete in this genome
  Heme biosynthesis, plants and bacteria, glutamate => heme (M00121)
  Heme biosynthesis, bacteria, glutamyl-tRNA => coproporphyrin III => heme (M00926)
